Hyphomicrobium-nitrativorans (paromita98/RECONSTRUCTION-OF-GENOME-SCALE-METABOLIC-MODEL): glycogen biosynthesis III (from alpha-maltose 1-phosphate)
Organism: Hyphomicrobium nitrativorans
11 reactions.

1. alpha-D-Glucose 1-phosphate 1,6-phosphomutase, EC 5.4.2.2, 2.7.5.1
   Glucose-1-phosphate ⇌ D-glucose-6-phosphate  (cytosol)

2. D-Ribose 1,5-phosphomutase, EC 5.4.2.2, 2.7.5.1
   Ribose 1-phosphate ⇌ ribose-5-phosphate  (cytosol)

3. Trehalose-6-phosphate phosphohydrolase, EC 3.1.3.12
   H2O + Trehalose 6-phosphate → TRHL + Phosphate  (cytosol)

4. alpha-D-Hexose 1-phosphate 1,6-phosphomutase, EC 5.4.2.2, 2.7.5.1
   alpha-D-Hexose 1-phosphate ⇌ alpha-D-Hexose 6-phosphate  (cytosol)

5. alpha-D-glucose 1,6-phosphomutase, EC 5.4.2.2, 2.7.5.1
   Glucose-1-phosphate ⇌ beta-D-Glucose 6-phosphate  (cytosol)

6. D-Ribose 1,5-phosphomutase, EC 5.4.2.2, 2.7.5.1
   Ribose 1-phosphate ⇌ alpha-D-Ribose 5-phosphate  (cytosol)

7. 6-O-mycolyl-trehalose-6-phosphatase, EC 3.1.3.12
   H2O + 6-O-mycolyl-trehalose-6-phosphate-c0 → Phosphate + alpha,alpha'-Trehalose 6-mycolate  (cytosol)

8. 6-O-cis-methoxy-mycolyl-trehalose-6-phosphatase, EC 3.1.3.12
   H2O + 6-O-cis-methoxy-mycolyl-trehalose 6-phosphate → Phosphate + trehalose-cis-methoxy-mono-mycolate  (cytosol)

9. 6-O-trans-methoxy-mycolyl-trehalose-6-phosphatase, EC 3.1.3.12
   H2O + 6-O-trans-methoxy-mycolyl-trehalose 6-phosphate → Phosphate + trehalose-trans-methoxy-mono-mycolate  (cytosol)

10. 6-O-cis-keto-mycolyl-trehalose-6-phosphatase, EC 3.1.3.12
   H2O + 6-O-cis-keto-mycolyl-trehalose 6-phosphate → Phosphate + trehalose-cis-keto-mono-mycolate  (cytosol)

11. 6-O-trans-keto-mycolyl-trehalose-6-phosphatase, EC 3.1.3.12
   H2O + 6-O-trans-keto-mycolyl-trehalose 6-phosphate → Phosphate + trehalose-trans-keto-mono-mycolate  (cytosol)